One subsystem of Generated by homology with MetaCyc database (JunGeng/Microbiota-D3), a genome-scale metabolic model of Bacteroides fragilis YCH46: 3 reactions and 5 genes.

- L-alanyl-D-glutamate <=> L-alanyl-L-glutamate in the system. L-Ala-D/L-Glu epimerase (EC 5.1.1.20), encoded by YP_100030.1.
- L-alanyl-L-glutamate + H2O => L-glutamate + L-alanine in the system. alanylglutamate dipeptidase (EC 3.4.13.18), encoded by YP_098065.1 or YP_100518.1.
- L-alanyl-gamma-D-glutamyl-meso-2,6-diaminopimeloyl-D-alanine + H2O => D-alanine + L-alanyl-gamma-D-glutamyl-meso-diaminopimelate in the system. peptidoglycan LD-carboxypeptidase;muramoyltetrapeptide carboxypeptidase;L,D-carboxypeptidase (EC 3.4.17.13), encoded by YP_098299.1 or YP_101611.1.

Subsystem: muropeptide degradation